One subsystem of AGORA2 Desulfitobacterium hafniense PCP 1, a genome-scale metabolic model of Desulfitobacterium hafniense PCP 1, version 2.01: 44 reactions and 25 genes.

reaction | equation | compartment | EC | gene rule | PMID
Adenylate Kinase | AMP + ATP <=> 2 ADP | cytosol | 2.7.4.3 | A37Y_RS0122080 | -
adenylate kinase (Inorganic triphosphate) | AMP + triphosphate(5-) <=> ADP + Diphosphate | cytosol | 2.7.4.3 | A37Y_RS0122080 | -
Adenylate Cyclase | ATP => 3,5-cyclic AMP(1-) + Diphosphate | cytosol | 4.6.1.1 | (A37Y_RS0121815 or A37Y_RS0124045 or A37Y_RS0122425 or A37Y_RS0122235 or A37Y_RS0120210 or A37Y_RS0121820) or (A37Y_RS0120210 or A37Y_RS0121820 or A37Y_RS0122235 or A37Y_RS0124045 or A37Y_RS0122425 or A37Y_RS0121815) | -
ADPribose Diphosphatase | ADPribose + H2O => AMP + 2 H+ + alpha-D-Ribose 5-phosphate | cytosol | 3.6.1.13 | A37Y_RS0117875 or A37Y_RS0122410 | -
Adenylosuccinate Synthase | L-aspartate + GTP + IMP => N6-(1,2-Dicarboxyethyl)-AMP + GDP + 2 H+ + phosphate | cytosol | 6.3.4.4 | A37Y_RS0125960 | -
3, 5-Bisphosphate Nucleotidase | H2O + adenosine 3,5-bismonophosphate(4-) => AMP + phosphate | cytosol | 3.1.3.7, 3.1.3.97 | - | -
ATPcytidine 5-Phosphotransferase | ATP + Cytidine => ADP + CMP + H+ | cytosol | 2.7.1.213, 2.7.1.48 | A37Y_RS0108380 | -
cytidine kinase (GTP) | Cytidine + GTP => CMP + GDP + H+ | cytosol | 2.7.1.213, 2.7.1.48 | A37Y_RS0108380 | -
Cytidylate Kinase (CMP) | ATP + CMP <=> ADP + CDP | cytosol | 2.7.4.14, 2.7.4.25 | A37Y_RS0118235 | -
Nucleoside-Diphosphate Kinase (ATP:CDP) | ATP + CDP <=> ADP + CTP | cytosol | 2.7.4.6 | A37Y_RS0106690 | -
ribonucleoside-triphosphate reductase (CTP) | CTP + Reduced thioredoxin => dCTP + H2O + Oxidized thioredoxin | cytosol | 1.17.4.2 | A37Y_RS0122555 | -
Nucleoside-Diphosphate Kinase (ATP:dCDP) | ATP + dCDP <=> ADP + dCTP | cytosol | 2.7.4.6 | A37Y_RS0106690 | -
Cytidylate Kinase (dCMP) | ATP + dCMP <=> ADP + dCDP | cytosol | 2.7.4.13, 2.7.4.14, 2.7.4.25 | A37Y_RS0118235 | -
Deoxyguanylate Kinase (dGMP:ATP) | ATP + dGMP <=> ADP + dGDP | cytosol | 2.7.4.12, 2.7.4.13, 2.7.4.8 | A37Y_RS0120005 | -
Nucleoside-Diphosphate Kinase (ATP:dGDP) | ATP + dGDP <=> ADP + dGTP | cytosol | 2.7.4.6 | A37Y_RS0106690 | -
Deoxyuridine Phosphorylase | Deoxyuridine + phosphate <=> 2-Deoxy-D-ribose 1-phosphate + uracil | cytosol | 2.4.2.1, 2.4.2.2, 2.4.2.3, 2.4.2.4 | A37Y_RS0117960 or A37Y_RS0117965 | -
Guanylate Kinase (GMP:ATP) | ATP + GMP <=> ADP + GDP | cytosol | 2.7.4.8 | A37Y_RS0120005 | -
Guanosine ribohydrolase | Guanosine + H2O => Guanine + D-ribose | cytosol | 3.2.2.1 | A37Y_RS0102095 | -
IMP Dehydrogenase | H2O + IMP + NAD+ => H+ + NADH + Xanthosine 5-phosphate | cytosol | 1.1.1.205 | A37Y_RS0111565 | -
Inosine hydrolase | H2O + Inosine => Hypoxanthine + D-ribose | cytosol | 3.2.2.8 | A37Y_RS0102095 | -
hypoxanthine dehydrogenase | H2O + Hypoxanthine + NAD+ => H+ + NADH + Xanthine | cytosol | 1.17.1.4 | A37Y_RS0108880 or A37Y_RS0108880 | -
Purine-Nucleoside Phosphorylase (Xanthosine) | phosphate + xanthosine <=> alpha-D-Ribose 1-phosphate + Xanthine | cytosol | 2.4.2.-, 2.4.2.1 | A37Y_RS0117960 | -
Purine-Nucleoside Phosphorylase (Adenosine) | Adenosine + phosphate <=> Adenine + alpha-D-Ribose 1-phosphate | cytosol | 2.4.2.1 | A37Y_RS0117960 | -
adenine deaminase | Adenine + H2O + H+ => Hypoxanthine + Ammonium | cytosol | 3.5.4.2 | A37Y_RS0101360 | -
Nucleoside-Diphosphate Kinase (ATP:GDP) | ATP + GDP <=> ADP + GTP | cytosol | 2.7.4.6 | A37Y_RS0106690 | -
Nucleoside-Diphosphate Kinase (ATP:UDP) | ATP + UDP <=> ADP + UTP | cytosol | 2.7.4.6 | A37Y_RS0106690 | -
CTP Synthase (NH3) | ATP + Ammonium + UTP => ADP + CTP + 2 H+ + phosphate | cytosol | 6.3.4.2 | A37Y_RS0126395 | -
UTPcytidine 5-phosphotransferase | Cytidine + UTP => CMP + H+ + UDP | cytosol | 2.7.1.48 | A37Y_RS0108380 | -
ribonucleoside-triphosphate reductase (UTP) | Reduced thioredoxin + UTP => dUTP + H2O + Oxidized thioredoxin | cytosol | 1.17.4.2 | A37Y_RS0122555 | -
Nucleoside-Diphosphate Kinase (ATP:dUDP) | ATP + dUDP <=> ADP + dUTP | cytosol | 2.7.4.6 | A37Y_RS0106690 | -
ribonucleoside-triphosphate reductase (ATP) | ATP + Reduced thioredoxin => dATP + H2O + Oxidized thioredoxin | cytosol | 1.17.4.2 | A37Y_RS0122555 | -
guanylate kinase (GMPdATP) | dATP + GMP <=> dADP + GDP | cytosol | 2.7.4.8 | A37Y_RS0120005 | -
Nucleoside-Diphosphate Kinase (ATP:dADP) | ATP + dADP <=> ADP + dATP | cytosol | 2.7.4.6 | A37Y_RS0106690 | -
ATP:AMP Phosphotransferase Ec:2.7.4.11 | ATP + dAMP(2-) <=> ADP + dADP | cytosol | 2.7.4.11 | A37Y_RS0122080 | -
ribonucleoside-triphosphate reductase (GTP) | GTP + Reduced thioredoxin => dGTP + H2O + Oxidized thioredoxin | cytosol | 1.17.4.2 | A37Y_RS0122555 | -
Sulfate Adenylyltransferase | ATP + H+ + sulfate => 5-adenylyl sulfate(2-) + Diphosphate | cytosol | 2.7.7.4 | A37Y_RS0108150 or A37Y_RS0108155 | -
Adenylyl-Sulfate Kinase | 5-adenylyl sulfate(2-) + ATP => ADP + H+ + Phosphoadenosine phosphosulfate | cytosol | 2.7.1.25 | A37Y_RS0108155 | -
thymidylate synthase  (Flavin-dependent, NAD) | dUMP + FADH2 + 5,10-Methylenetetrahydrofolate => dTMP + FAD + 5,6,7,8-Tetrahydrofolate | cytosol | 2.1.1.148 | - | -
DTMP Kinase | ATP + dTMP => ADP + dTDP | cytosol | 2.7.4.12, 2.7.4.13, 2.7.4.9 | A37Y_RS0109550 | -
Nucleoside-Diphosphate Kinase (ATP:dTDP) | ATP + dTDP <=> ADP + dTTP | cytosol | 2.7.4.6 | A37Y_RS0106690 | -
uridylate kinase (UMP) | ATP + UMP => ADP + UDP | cytosol | 2.7.4.22 | - | -
Xanthosine hydrolase | H2O + xanthosine => D-ribose + Xanthine | cytosol | 3.2.2.8 | A37Y_RS0102095 | -
ITPcytidine 5-phosphotransferase | Cytidine + ITP(3-) => CMP + H+ + IDP(3-) | cytosol | 2.7.4.14 | A37Y_RS0118235 | -
Nucleoside-Diphosphate Kinase (ATP:IDP) | ATP + IDP(3-) <=> ADP + ITP(3-) | cytosol | 2.7.4.6 | A37Y_RS0106690 | -

Genes: A37Y_RS0101360, A37Y_RS0122080, A37Y_RS0121815, A37Y_RS0124045, A37Y_RS0122425, A37Y_RS0122235, A37Y_RS0120210, A37Y_RS0121820, A37Y_RS0117875, A37Y_RS0122410, A37Y_RS0108155, A37Y_RS0125960, A37Y_RS0126395, A37Y_RS0108380, A37Y_RS0118235, A37Y_RS0120005, A37Y_RS0109550, A37Y_RS0117960, A37Y_RS0117965, A37Y_RS0102095, A37Y_RS0108880, A37Y_RS0111565, A37Y_RS0106690, A37Y_RS0122555, A37Y_RS0108150

Subsystem: Nucleotide interconversion